L_lactis_NZ9000 (DriesClose/Validation-PaRMMoSaHN): Bifidobacterium shunt
Organism: an organism or community that the file does not name
38 reactions and 18 genes.

- D-Glucose + ATP => H+ + ADP + D-glucose-6-phosphate in the cytosol. ATP:D-glucose 6-phosphotransferase (EC 2.7.1.1, 2.7.1.2), encoded by KDHFCO_11945. KEGG R00299; MetaNetX MNXR100612.
- D-glucose-6-phosphate <=> D-fructose-6-phosphate in the cytosol. D-glucose-6-phosphate aldose-ketose-isomerase (EC 5.3.1.9), encoded by KDHFCO_12730. KEGG R00771; MetaNetX MNXR106678.
- D-fructose-6-phosphate + Glyceraldehyde3-phosphate <=> D-Xylulose5-phosphate + D-Erythrose4-phosphate in the cytosol. D-Fructose 6-phosphate:D-glyceraldehyde-3-phosphate glycolaldehyde transferase (EC 2.2.1.1), encoded by KDHFCO_04545. KEGG R01067; MetaNetX MNXR106812.
- D-Ribulose5-phosphate <=> D-Xylulose5-phosphate in the cytosol. D-Ribulose-5-phosphate 3-epimerase (EC 5.1.3.1), encoded by KDHFCO_05000 or KDHFCO_11400. KEGG R01529; MetaNetX MNXR104083.
- Phosphate + D-Xylulose5-phosphate => H2O + Acetylphosphate + Glyceraldehyde3-phosphate in the cytosol. D-Xylulose 5-phosphate D-glyceraldehyde-3-phosphate-lyase (adding phosphate; acetyl-phosphate-forming) (EC 4.1.2.9), no gene assigned. KEGG R01621; MetaNetX MNXR107093.
- Phosphate + NAD + Glyceraldehyde3-phosphate <=> H+ + NADH + 1,3-Bisphospho-D-glycerate in the cytosol. D-Glyceraldehyde-3-phosphate:NAD+ oxidoreductase(phosphorylating) (EC 1.2.1.12), encoded by KDHFCO_02840 or KDHFCO_13210. KEGG R01061; MetaNetX MNXR100040.
- 3-Phosphoglycerate + ATP <=> ADP + 1,3-Bisphospho-D-glycerate in the cytosol. ATP:3-phospho-D-glycerate 1-phosphotransferase (EC 2.7.2.3), encoded by KDHFCO_01325. KEGG R01512; MetaNetX MNXR102538.
- Glyceraldehyde3-phosphate + Sedoheptulose7-phosphate <=> ribose-5-phosphate + D-Xylulose5-phosphate in the cytosol. Sedoheptulose-7-phosphate:D-glyceraldehyde-3-phosphate glycolaldehyde transferase (EC 2.2.1.1), encoded by KDHFCO_04545. MetaNetX MNXR107105.
- ribose-5-phosphate <=> D-Ribulose5-phosphate in the cytosol. D-ribose-5-phosphate aldose-ketose-isomerase (EC 5.3.1.6), encoded by KDHFCO_13065. MetaNetX MNXR106809.
- alpha-D-Ribose 5-phosphate <=> D-Ribulose5-phosphate in the cytosol. D-ribose-5-phosphate aldose-ketose-isomerase (EC 5.3.1.6), encoded by KDHFCO_13065.
- ribose-5-phosphate + Aminofructose 6-phosphate <=> Sedoheptulose7-phosphate + Iminoerythrose 4-phosphate in the cytosol. sedoheptulose-7-phosphate:D-glyceraldehyde-3-phosphate glycolaldehydetransferase (EC 2.2.1.1), encoded by KDHFCO_04545. MetaNetX MNXR110376.
- Glyceraldehyde3-phosphate + Sedoheptulose7-phosphate <=> D-fructose-6-phosphate + D-Erythrose4-phosphate in the cytosol. sedoheptulose-7-phosphate:D-glyceraldehyde-3-phosphate glyceronetransferase (EC 2.2.1.2), no gene assigned. KEGG R08575; MetaNetX MNXR112107.
- beta-D-Glucose 6-phosphate <=> D-fructose-6-phosphate in the cytosol. beta-D-Glucose 6-phosphate ketol-isomerase (EC 5.3.1.9), encoded by KDHFCO_12730.
- Glyceraldehyde3-phosphate + 6-O-phosphonato-beta-D-fructofuranose <=> D-Xylulose5-phosphate + D-Erythrose4-phosphate in the cytosol. beta-D-Fructose 6-phosphate:D-glyceraldehyde-3-phosphate glycolaldehyde transferase (EC 2.2.1.1), encoded by KDHFCO_04545.
- TPP + D-Xylulose5-phosphate <=> Glyceraldehyde3-phosphate + 2-(1,2-Dihydroxyethyl)-TPP in the cytosol. D-xylulose-5-phosphate:thiamin diphosphate glycolaldehydetransferase (EC 2.2.1.1), encoded by KDHFCO_04545. KEGG R06861; MetaNetX MNXR110598.
- Glyceraldehyde3-phosphate + Sedoheptulose7-phosphate <=> D-Xylulose5-phosphate + alpha-D-Ribose 5-phosphate in the cytosol. Sedoheptulose-7-phosphate:D-glyceraldehyde-3-phosphate glycolaldehyde transferase (EC 2.2.1.1), encoded by KDHFCO_04545.
- Aminofructose 6-phosphate + alpha-D-Ribose 5-phosphate <=> Sedoheptulose7-phosphate + Iminoerythrose 4-phosphate in the cytosol. sedoheptulose-7-phosphate:D-glyceraldehyde-3-phosphate glycolaldehydetransferase (EC 2.2.1.1), encoded by KDHFCO_04545.
- TPP + Sedoheptulose7-phosphate <=> ribose-5-phosphate + 2-(1,2-Dihydroxyethyl)-TPP in the cytosol. D-Sedoheptulose-7-phosphate:thiamin diphosphate glycolaldehydetransferase (EC 2.2.1.1), encoded by KDHFCO_04545. MetaNetX MNXR110600.
- TPP + Sedoheptulose7-phosphate <=> 2-(1,2-Dihydroxyethyl)-TPP + alpha-D-Ribose 5-phosphate in the cytosol. D-Sedoheptulose-7-phosphate:thiamin diphosphate glycolaldehydetransferase (EC 2.2.1.1), encoded by KDHFCO_04545.
- ATP + Acetate <=> ADP + Acetylphosphate in the cytosol. ATP:acetate phosphotransferase (EC 2.7.2.1), encoded by KDHFCO_11885 or KDHFCO_11890. KEGG R00315; MetaNetX MNXR95269.
- D-glucose-6-phosphate <=> beta-D-Glucose 6-phosphate in the cytosol. alpha-D-Glucose 6-phosphate ketol-isomerase (EC 5.3.1.9), encoded by KDHFCO_12730.
- 2-Phospho-D-glycerate <=> H2O + Phosphoenolpyruvate in the cytosol. 2-phospho-D-glycerate hydro-lyase (phosphoenolpyruvate-forming) (EC 4.2.1.11), encoded by KDHFCO_03280. KEGG R00658; MetaNetX MNXR97932.
- H+ + ADP + Phosphoenolpyruvate => Pyruvate + ATP in the cytosol. ATP:pyruvate 2-O-phosphotransferase (EC 2.7.1.40), encoded by KDHFCO_05865. KEGG R00200; MetaNetX MNXR103371.
- NAD + L-Lactate <=> H+ + Pyruvate + NADH in the cytosol. (S)-Lactate:NAD+ oxidoreductase (EC 1.1.1.27), encoded by KDHFCO_02065 or KDHFCO_02475 or KDHFCO_05870 or KDHFCO_07460. KEGG R00703; MetaNetX MNXR101040.
- H+ + Phosphoenolpyruvate + GDP => Pyruvate + GTP in the cytosol. GTP:pyruvate 2-O-phosphotransferase (EC 2.7.1.40), encoded by KDHFCO_05865. KEGG R00430; MetaNetX MNXR100460.
- H+ + Phosphoenolpyruvate + CDP => Pyruvate + CTP in the cytosol. CTP:pyruvate 2-O-phosphotransferase (EC 2.7.1.40), encoded by KDHFCO_05865. KEGG R00572; MetaNetX MNXR103373.
- H+ + UDP + Phosphoenolpyruvate => Pyruvate + UTP in the cytosol. UTP:pyruvate 2-O-phosphotransferase (EC 2.7.1.40), encoded by KDHFCO_05865. KEGG R00659; MetaNetX MNXR103372.
- H+ + Phosphoenolpyruvate + IDP => Pyruvate + ITP in the cytosol. ITP:pyruvate 2-O-phosphotransferase (EC 2.7.1.40), encoded by KDHFCO_05865. KEGG R00724; MetaNetX MNXR103374.
- H+ + Phosphoenolpyruvate + dADP => Pyruvate + dATP in the cytosol. dATP:pyruvate 2-O-phosphotransferase (EC 2.7.1.40), encoded by KDHFCO_05865. KEGG R01138; MetaNetX MNXR97145.
- H+ + Phosphoenolpyruvate + dGDP => Pyruvate + dGTP in the cytosol. dGTP:pyruvate 2-O-phosphotransferase (EC 2.7.1.40), encoded by KDHFCO_05865. KEGG R01858; MetaNetX MNXR95613.
- H+ + Phosphoenolpyruvate + NDP => Pyruvate + NTP in the cytosol. NTP:pyruvate O2-phosphotransferase (EC 2.7.1.40), encoded by KDHFCO_05865. KEGG R02320; MetaNetX MNXR107441.
- 2-Phospho-D-glycerate <=> 3-Phosphoglycerate in the cytosol. 2-Phospho-D-glycerate 2,3-phosphomutase (EC 5.4.2.11, 3.1.3.13), encoded by KDHFCO_01880. KEGG R01518; MetaNetX MNXR102547.
- beta-D-Glucose + ATP => H+ + ADP + beta-D-Glucose 6-phosphate in the cytosol. ATP:beta-D-glucose 6-phosphotransferase (EC 2.7.1.1, 2.7.1.2), encoded by KDHFCO_11945. KEGG R01600; MetaNetX MNXR107081.
- NAD + 3-Mercaptolactate <=> H+ + NADH + Mercaptopyruvate in the cytosol. 3-Mercaptolactate:NAD+ oxidoreductase (EC 1.1.1.27), encoded by KDHFCO_02065 or KDHFCO_02475 or KDHFCO_05870 or KDHFCO_07460. KEGG R03104; MetaNetX MNXR107949.
- 3-Phospho-D-erythronate <=> H2O + Phosphoenol-4-deoxy-3-tetrulosonate in the cytosol. 3-Phospho-D-erythronate hydro-lyase (EC 4.2.1.11), encoded by KDHFCO_03280. KEGG R04206; MetaNetX MNXR108733.
- ATP + ALPHA-D-GLUCOSE => H+ + ADP + 6-O-phosphonato-alpha-D-glucopyranose in the cytosol. ATP:alpha-D-glucose 6-phosphotransferase (EC 2.7.1.1, 2.7.1.2), encoded by KDHFCO_11945.
- 6-O-phosphonato-alpha-D-glucopyranose <=> 6-O-phosphonato-beta-D-fructofuranose in the cytosol. alpha-D-Glucose 6-phosphate ketol-isomerase (EC 5.3.1.9), encoded by KDHFCO_12730.
- L-ribulose-5-phosphate <=> L-Xylulose 5-phosphate in the cytosol. Ribulose Phosphate 3 Epimerase (EC 5.1.3.1), encoded by KDHFCO_05000 or KDHFCO_11400.

Genes: KDHFCO_05865, KDHFCO_11945, KDHFCO_11885, KDHFCO_11890, KDHFCO_03280, KDHFCO_02065, KDHFCO_02475, KDHFCO_05870, KDHFCO_07460, KDHFCO_12730, KDHFCO_13065, KDHFCO_02840, KDHFCO_13210, KDHFCO_04545, KDHFCO_01325, KDHFCO_01880, KDHFCO_05000, KDHFCO_11400